Gut microbiome atlas model msp_0905c: Pentose phosphate pathway
Organism: Treponema succinifaciens (metagenomic species pangenome msp_0905c)
9 reactions.
The model file names no subsystems; reactions are grouped by the subsystem or pathway that their identifiers have in BiGG, VMH, KEGG or MetaCyc, so a group may be only a fragment of its pathway.

1. D-Ribose 1,5-phosphomutase (rxn00778), EC 5.4.2.2, 5.4.2.7
   Ribose 1-phosphate <-> ribose-5-phosphate  (cytosol)

2. ATP:D-ribose-5-phosphate pyrophosphotransferase (rxn00770), EC 2.7.6.1
   ATP + ribose-5-phosphate -> AMP + PRPP  (cytosol)

3. D-Ribose-5-phosphate ketol-isomerase (rxn00777), EC 5.3.1.6
   ribose-5-phosphate <-> D-Ribulose5-phosphate  (cytosol)

4. D-Ribulose-5-phosphate 3-epimerase (rxn01116), EC 5.1.3.1
   D-Ribulose5-phosphate <-> D-Xylulose5-phosphate  (cytosol)

5. 2-Deoxy-D-ribose-5-phosphate acetaldehyde-lyase (rxn00784), EC 4.1.2.4
   deoxyribose-5-phosphate <-> Acetaldehyde + Glyceraldehyde3-phosphate  (cytosol)

6. Sedoheptulose-7-phosphate:D-glyceraldehyde-3-phosphate (rxn01200), EC 2.2.1.1
   Glyceraldehyde3-phosphate + Sedoheptulose7-phosphate -> ribose-5-phosphate + D-Xylulose5-phosphate  (cytosol)

7. 2-dehydro-3-deoxy-D-gluconate-6-phosphate (rxn03884), EC 4.1.2.14
   2-Keto-3-deoxy-6-phosphogluconate <-> Pyruvate + Glyceraldehyde3-phosphate  (cytosol)

8. ATP:2-dehydro-3-deoxy-D-gluconate 6-phosphotransferase (rxn01123), EC 2.7.1.45
   ATP + 2-keto-3-deoxygluconate -> ADP + 2-Keto-3-deoxy-6-phosphogluconate  (cytosol)

9. glycerate kinase (rxn08647), EC 2.7.1.31
   ATP + Glycerate -> ADP + 2-Phospho-D-glycerate  (cytosol)